1945966.0 (lanl/friendlyNets): Biotin metabolism
Organism: Akkermansia sp. UBA7090
6 reactions and 4 genes.
The model file names no subsystems; reactions are grouped by the subsystem or pathway that their identifiers have in BiGG, VMH, KEGG or MetaCyc, so a group may be only a fragment of its pathway.

1. Biotin:CoA ligase (AMP-forming) (rxn00792_c0), EC 6.2.1.11, 6.3.4.10, 6.3.4.11
   BIOT + ATP → PPi + Biotinyl-5-AMP  (cytosol)
   Genes: WP_215436902.1

2. Biotinyl-5'-AMP:apo-[carboxylase] ligase (AMP-forming) (rxn06864_c0), EC 6.3.4.10, 6.3.4.11, 6.3.4.15
   Biotinyl-5-AMP + Apo-[carboxylase] ⇌ AMP + H+ + Holo-[carboxylase]  (cytosol)
   Genes: WP_215436902.1

3. 6-Carboxyhexanoyl-CoA:L-alanine C-carboxyhexanoyltransferase (decarboxylating) (rxn02297_c0), EC 2.3.1.47
   Pimeloyl-CoA + L-Alanine + H+ → CoA + CO2 + 8-Amino-7-oxononanoate  (cytosol)
   Genes: WP_215436401.1

4. S-Adenosyl-L-methionine:8-amino-7-oxononanoate aminotransferase (rxn02312_c0), EC 2.6.1.62
   8-Amino-7-oxononanoate + S-Adenosyl-L-methionine ⇌ 7-8-Diaminononanoate + S-Adenosyl-4-methylthio-2-oxobutanoate  (cytosol)
   Genes: WP_215436697.1

5. 7,8-Diaminononanoate:carbon-dioxide cyclo-ligase (rxn02277_c0), EC 6.3.3.3
   ATP + CO2 + 7-8-Diaminononanoate → Dethiobiotin + ADP + Phosphate + 3 H+  (cytosol)
   Genes: WP_215435187.1

6. RXN-11484 (rxn21864_c0), EC 2.3.1.47
   7-Hydroxy-7-oxoheptanoyl-[acyl-carrier protein] + L-Alanine + H+ → CO2 + 8-Amino-7-oxononanoate + ACP  (cytosol)
   Genes: WP_215436401.1